One subsystem of AGORA 1.03 Prevotella salivae DSM 15606, a genome-scale metabolic model of Prevotella salivae DSM 15606: 60 reactions and 24 genes.

reaction | equation | compartment | EC | gene rule | PMID
2,3-Cyclic UMP 3-nucleotidohydrolase | 2,3-cyclic UMP(1-) + H2O => 3-UMP(2-) + H+ | cytosol | - | 888832.3.peg.2026 or 888832.3.peg.2344 | -
2,3-Cyclic CMP 3-nucleotidohydrolase | 2,3-Cyclic CMP + H2O => 3-cmp + H+ | cytosol | - | 888832.3.peg.2026 or 888832.3.peg.2344 | -
2,3-Cyclic AMP 3-nucleotidohydrolase | 2,3-Cyclic AMP + H2O => 3-AMP(2-) + H+ | cytosol | - | 888832.3.peg.2026 or 888832.3.peg.2344 | -
2,3-Cyclic GMP 3-nucleotidohydrolase | 2,3-Cyclic GMP + H2O => 3-GMP + H+ | cytosol | - | 888832.3.peg.2026 or 888832.3.peg.2344 | -
Adenylate Kinase | AMP + ATP <=> 2 ADP | cytosol | 2.7.4.3 | 888832.3.peg.245 | -
Adentylate Kinase (GTP) | AMP + GTP <=> ADP + GDP | cytosol | 2.7.4.10, 2.7.4.4 | 888832.3.peg.245 | -
Adenylosuccinate Synthase | L-aspartate(1-) + GTP + IMP => N6-(1,2-Dicarboxyethyl)-AMP + GDP + 2 H+ + phosphate | cytosol | 6.3.4.4 | 888832.3.peg.2264 | -
3, 5-Bisphosphate Nucleotidase | H2O + adenosine 3,5-bismonophosphate(4-) => AMP + phosphate | cytosol | 3.1.3.7, 3.1.3.97 | - | -
ATPcytidine 5-Phosphotransferase | ATP + Cytidine => ADP + CMP + H+ | cytosol | 2.7.1.213, 2.7.1.48 | 888832.3.peg.1411 or 888832.3.peg.893 | -
cytidine kinase (GTP) | Cytidine + GTP => CMP + GDP + H+ | cytosol | 2.7.1.213, 2.7.1.48 | 888832.3.peg.1411 or 888832.3.peg.893 | -
Cytidylate Kinase (CMP) | ATP + CMP <=> ADP + CDP | cytosol | 2.7.4.14, 2.7.4.25 | 888832.3.peg.115 or 888832.3.peg.82 | -
adenylate kinase (CTP) | AMP + CTP <=> ADP + CDP | cytosol | - | 888832.3.peg.245 | -
Nucleoside-Diphosphate Kinase (ATP:CDP) | ATP + CDP <=> ADP + CTP | cytosol | 2.7.4.6 | - | -
ribonucleoside-triphosphate reductase (CTP) | CTP + Reduced thioredoxin => dCTP + H2O + Oxidized thioredoxin | cytosol | 1.17.4.2 | 888832.3.peg.1740 | -
adenylate kinase (dCTP) | AMP + dCTP <=> ADP + dCDP | cytosol | - | 888832.3.peg.245 | -
Cytidylate Kinase (dCMP) | ATP + dCMP <=> ADP + dCDP | cytosol | 2.7.4.13, 2.7.4.14, 2.7.4.25 | 888832.3.peg.115 or 888832.3.peg.82 | -
Nucleoside-Diphosphate Kinase (ATP:dCDP) | ATP + dCDP <=> ADP + dCTP | cytosol | 2.7.4.6 | - | -
Deoxyuridine Kinase (ATP:Deoxyuridine) | ATP + Deoxyuridine => ADP + dUMP + H+ | cytosol | 2.7.1.145, 2.7.1.21 | 888832.3.peg.169 | -
Thymidylate Synthase | dUMP + 5,10-Methylenetetrahydrofolate => 7,8-Dihydrofolate + dTMP | cytosol | 2.1.1.45 | 888832.3.peg.1080 or 888832.3.peg.1450 | -
DTMP Kinase | ATP + dTMP => ADP + dTDP | cytosol | 2.7.4.12, 2.7.4.13, 2.7.4.9 | - | -
adenylate kinase (dTTP) | AMP + dTTP <=> ADP + dTDP | cytosol | - | 888832.3.peg.245 | -
Nucleoside-Diphosphate Kinase (ATP:dTDP) | ATP + dTDP <=> ADP + dTTP | cytosol | 2.7.4.6 | - | -
ATP:dUMP Phosphotransferase | ATP + dUMP <=> ADP + dUDP | cytosol | - | 888832.3.peg.182 | -
adenylate kinase (dUTP) | AMP + dUTP <=> ADP + dUDP | cytosol | - | 888832.3.peg.245 | -
Nucleoside-Diphosphate Kinase (ATP:dUDP) | ATP + dUDP <=> ADP + dUTP | cytosol | 2.7.4.6 | - | -
Deoxyuridine Phosphorylase | Deoxyuridine + phosphate <=> 2-Deoxy-D-ribose 1-phosphate + uracil | cytosol | 2.4.2.1, 2.4.2.2, 2.4.2.3 | 888832.3.peg.2140 | -
IMP Dehydrogenase | H2O + IMP + NAD+ => H+ + NADH + Xanthosine 5-phosphate | cytosol | 1.1.1.205 | 888832.3.peg.1173 | -
GMP Synthase | ATP + L-glutamine + H2O + Xanthosine 5-phosphate => AMP + L-glutamate(1-) + GMP + 2 H+ + Diphosphate | cytosol | 6.3.5.2 | 888832.3.peg.2572 | -
Guanylate Kinase (GMP:ATP) | ATP + GMP <=> ADP + GDP | cytosol | 2.7.4.8 | 888832.3.peg.1100 | -
guanylate kinase (GMPdATP) | dATP + GMP <=> dADP + GDP | cytosol | 2.7.4.8 | 888832.3.peg.1100 | -
adenylate kinase (dATP) | AMP + dATP <=> ADP + dADP | cytosol | - | 888832.3.peg.245 | -
Nucleoside-Diphosphate Kinase (ATP:dADP) | ATP + dADP <=> ADP + dATP | cytosol | 2.7.4.6 | - | -
ATP:AMP Phosphotransferase Ec:2.7.4.11 | ATP + dAMP(2-) <=> ADP + dADP | cytosol | - | 888832.3.peg.245 | -
5-Nucleotidase (GMP) | GMP + H2O => Guanosine + phosphate | cytosol | 3.1.3.5 | 888832.3.peg.2026 or 888832.3.peg.2344 or (888832.3.peg.254 and 888832.3.peg.255) | -
5-Nucleotidase (XMP) | H2O + Xanthosine 5-phosphate => phosphate + xanthosine | cytosol | 3.1.3.5 | 888832.3.peg.2026 or 888832.3.peg.2344 or (888832.3.peg.254 and 888832.3.peg.255) | -
Purine-Nucleoside Phosphorylase (Xanthosine) | phosphate + xanthosine <=> alpha-D-Ribose 1-phosphate + Xanthine | cytosol | 2.4.2.-, 2.4.2.1 | 888832.3.peg.2140 | -
Purine-Nucleoside Phosphorylase (Adenosine) | Adenosine + phosphate <=> Adenine + alpha-D-Ribose 1-phosphate | cytosol | 2.4.2.1 | 888832.3.peg.2140 | -
Nucleoside-Diphosphate Kinase (ATP:GDP) | ATP + GDP <=> ADP + GTP | cytosol | 2.7.4.6 | - | -
Nucleoside-Diphosphate Kinase (ATP:UDP) | ATP + UDP <=> ADP + UTP | cytosol | 2.7.4.6 | - | -
CTP Synthase (NH3) | ATP + Ammonium + UTP => ADP + CTP + 2 H+ + phosphate | cytosol | 6.3.4.2 | 888832.3.peg.2258 | -
UTPcytidine 5-phosphotransferase | Cytidine + UTP => CMP + H+ + UDP | cytosol | - | 888832.3.peg.1411 or 888832.3.peg.893 | -
ribonucleoside-triphosphate reductase (UTP) | Reduced thioredoxin + UTP => dUTP + H2O + Oxidized thioredoxin | cytosol | 1.17.4.2 | 888832.3.peg.1740 | -
Uridine triphosphate:AMP phosphotransferase | AMP + UTP <=> ADP + UDP | cytosol | - | 888832.3.peg.245 | -
5-Nucleotidase (AMP) | AMP + H2O => Adenosine + phosphate | cytosol | 3.1.3.5 | 888832.3.peg.2026 or 888832.3.peg.2344 or (888832.3.peg.254 and 888832.3.peg.255) | -
guanosine-3,5-bis(diphosphate) 3-diphosphatase | H2O + Guanosine 3,5-bis(diphosphate) => GDP + Diphosphate | cytosol | 3.1.7.2 | 888832.3.peg.1593 | -
ribonucleoside-triphosphate reductase (ATP) | ATP + Reduced thioredoxin => dATP + H2O + Oxidized thioredoxin | cytosol | 1.17.4.2 | 888832.3.peg.1740 | -
ribonucleoside-triphosphate reductase (GTP) | GTP + Reduced thioredoxin => dGTP + H2O + Oxidized thioredoxin | cytosol | 1.17.4.2 | 888832.3.peg.1740 | -
adenylate kinase (dGTP) | AMP + dGTP <=> ADP + dGDP | cytosol | - | 888832.3.peg.245 | -
Deoxyguanylate Kinase (dGMP:ATP) | ATP + dGMP <=> ADP + dGDP | cytosol | 2.7.4.12, 2.7.4.13, 2.7.4.8 | 888832.3.peg.1100 | -
Nucleoside-Diphosphate Kinase (ATP:dGDP) | ATP + dGDP <=> ADP + dGTP | cytosol | 2.7.4.6 | - | -
Nucleoside triphosphate tripolyhydrolase | dGTP + H2O => Deoxyguanosine + triphosphate(5-) | cytosol | 3.1.5.1 | 888832.3.peg.585 | -
ATP:Deoxyguanosine 5-Phosphotransferase | ATP + Deoxyguanosine => ADP + dGMP + H+ | cytosol | - | (888832.3.peg.267 and 888832.3.peg.268) or (888832.3.peg.267 and 888832.3.peg.268) | -
5-Nucleotidase (dGMP) | dGMP + H2O => Deoxyguanosine + phosphate | cytosol | 3.1.3.5, 3.1.3.89 | 888832.3.peg.2026 or 888832.3.peg.2344 or (888832.3.peg.254 and 888832.3.peg.255) | -
adenylate kinase (Inorganic triphosphate) | AMP + triphosphate(5-) <=> ADP + Diphosphate | cytosol | 2.7.4.3 | 888832.3.peg.245 | -
Thymidine Kinase (ATP:Thymidine) | ATP + Thymidine => ADP + dTMP + H+ | cytosol | 2.7.1.145, 2.7.1.21 | 888832.3.peg.169 | -
UMP Kinase | ATP + UMP <=> ADP + UDP | cytosol | 2.7.4.14, 2.7.4.22, 2.7.4.4 | 888832.3.peg.182 | -
ITPcytidine 5-phosphotransferase | Cytidine + ITP(3-) => CMP + H+ + IDP(3-) | cytosol | - | 888832.3.peg.115 or 888832.3.peg.82 | -
Nucleoside-Diphosphate Kinase (ATP:IDP) | ATP + IDP(3-) <=> ADP + ITP(3-) | cytosol | 2.7.4.6 | - | -
Deoxyadenosine Kinase | ATP + 2-deoxyadenosine => ADP + dAMP(2-) + H+ | cytosol | 2.7.1.145, 2.7.1.74, 2.7.1.76 | (888832.3.peg.267 and 888832.3.peg.268) or (888832.3.peg.267 and 888832.3.peg.268) | -
5-Nucleotidase (dAMP) | dAMP(2-) + H2O => 2-deoxyadenosine + phosphate | cytosol | 3.1.3.5, 3.1.3.89 | 888832.3.peg.2026 or 888832.3.peg.2344 or (888832.3.peg.254 and 888832.3.peg.255) | -

Subsystem: Nucleotide interconversion